Organism: Homo sapiens
Category: Metabolic

Description
A triglyceride (TG, triacylglycerol, TAG, or triacylglyceride) is an ester derived from glycerol and three fatty acids. Triglycerides are the main constituents of body fat in humans and other animals, as well as vegetable fat. They are also present in the blood to enable the bidirectional transference of adipose fat and blood glucose from the liver, and are a major component of human skin oils. (Wikipedia) De novo biosynthesis of triglycerides is also known as the phosphatidic acid pathway, and it is mainly associated with the liver and adipose tissue. All membrane-localized enzymes are coloured dark green in the image. First, dihydroxyacetone phosphate (or glycerone phosphate) from glycolysis is used by the cytosolic enzyme glycerol-3-phosphate dehydrogenase [NAD(+)] to synthesize sn-glycerol 3-phosphate. Second, the mitochondrial outer membrane enzyme glycerol-3-phosphate acyltransferase esterifies an acyl-group to the sn-1 position of sn-glycerol 3-phosphate to form 1-acyl-sn-glycerol 3-phosphate (lysophosphatidic acid or LPA). The next three steps are localized to the endoplasmic reticulum membrane. The enzyme 1-acyl-sn-glycerol-3-phosphate acyltransferase converts LPA into phosphatidic acid (1,2-diacyl-sn-glycerol 3-phosphate) by esterifying an acyl-group to the sn-2 position of the glycerol backbone. Next, magnesium-dependent phosphatidate phosphatase catalyzes the conversion of phosphatidic acid into diacylglycerol. Last, the enzyme diacylglycerol O-acyltransferase synthesizes triacylglycerol from diacylglycerol and a fatty acyl-CoA.

Reactions and transport
1. NADH + Dihydroxyacetone phosphate + Hydrogen Ion => NAD + Glycerol 3-phosphate; catalyst: Glycerol-3-phosphate dehydrogenase [NAD(+)], cytoplasmic (GPD1)
2. Stearoyl-CoA + Glycerol 3-phosphate => Coenzyme A + LPA(18:0/0:0); catalyst: Glycerol-3-phosphate acyltransferase 1, mitochondrial (GPAM)
3. Eicosapentaenoyl-CoA + LPA(18:0/0:0) => Coenzyme A + PA(18:0/20:5(5Z,8Z,11Z,14Z,17Z)); catalyst: 1-acyl-sn-glycerol-3-phosphate acyltransferase alpha (AGPAT1)
4. Water + PA(18:0/20:5(5Z,8Z,11Z,14Z,17Z)) => DG(18:0/20:5(5Z,8Z,11Z,14Z,17Z)/0:0) + Phosphate; catalyst: Phosphatidate phosphatase LPIN1 (LPIN1)
5. DG(18:0/20:5(5Z,8Z,11Z,14Z,17Z)/0:0) + Palmitoleyl-CoA => Coenzyme A + TG(18:0/20:5(5Z,8Z,11Z,14Z,17Z)/16:1(9Z)); catalyst: Diacylglycerol O-acyltransferase 1 (DGAT1)

Linked pathways
Glycolysis via Dihydroxyacetone phosphate

Proteins
Glycerol-3-phosphate acyltransferase 1, mitochondrial (GPAM, Q9HCL2); Glycerol-3-phosphate dehydrogenase [NAD(+)], cytoplasmic (GPD1, P21695); 1-acyl-sn-glycerol-3-phosphate acyltransferase alpha (AGPAT1, Q99943); Diacylglycerol O-acyltransferase 1 (DGAT1, O75907); Phosphatidate phosphatase LPIN1 (LPIN1, Q14693)

Metabolites
Coenzyme A; DG(18:0/20:5(5Z,8Z,11Z,14Z,17Z)/0:0); Dihydroxyacetone phosphate; Eicosapentaenoyl-CoA; Glycerol 3-phosphate; Hydrogen Ion; LPA(18:0/0:0); NAD; NADH; PA(18:0/20:5(5Z,8Z,11Z,14Z,17Z)); Palmitoleyl-CoA; Phosphate; Stearoyl-CoA; TG(18:0/20:5(5Z,8Z,11Z,14Z,17Z)/16:1(9Z)); Water

References
PMID 18238778, PMID 21873652, PMID 16214399, PMID 8944226, PMID 24549054, PMID 7772607, PMID 14702039, PMID 17974005

Pathway: De Novo Triacylglycerol Biosynthesis TG(18:0/20:5(5Z,8Z,11Z,14Z,17Z)/16:1(9Z)) (SMP0018796, PW019671)